Treponema_bryantii_NK4A124_[TrebryNK4A124_FD] (thh32/MiMiC2): Rubisco shunt
Organism: Treponema bryantii NK4A124
3 reactions and 3 genes.

1. 2-phospho-D-glycerate hydro-lyase (phosphoenolpyruvate-forming) (rxn00459_c0), EC 4.2.1.11
   2-Phospho-D-glycerate <=> H2O + Phosphoenolpyruvate  (cytosol)
   Genes: scaffold00012_70350_69061
   KEGG R00658; MetaNetX MNXR97932

2. 2-Phospho-D-glycerate 2,3-phosphomutase (rxn01106_c0), EC 5.4.2.12
   2-Phospho-D-glycerate <=> 3-Phosphoglycerate  (cytosol)
   Genes: scaffold00012_67780_67037 or scaffold00017_17117_18718
   KEGG R01518; MetaNetX MNXR102547

3. 3-Phospho-D-erythronate hydro-lyase (rxn02936_c0), EC 4.2.1.11
   3-Phospho-D-erythronate <=> H2O + Phosphoenol-4-deoxy-3-tetrulosonate  (cytosol)
   Genes: scaffold00012_70350_69061
   KEGG R04206; MetaNetX MNXR108733